One subsystem of GCF_964252455.1 (pascalaldo/bigg_models_data), a genome-scale metabolic model of an organism or community that the file does not name: 84 reactions and 79 genes.
The model file names no subsystems; reactions are grouped by the subsystem or pathway that their identifiers have in BiGG, VMH, KEGG or MetaCyc, so a group may be only a fragment of its pathway.

- Chorismate + L-Glutamine => 4-amino-4-deoxychorismate + L-Glutamate in the cytosol. 4-amino-4-deoxychorismate synthase (EC 2.6.1.85), encoded by CLOINNGCF_964252455_05475. Rhea 11672, 11673; KEGG R01716; MetaNetX MNXR95440.
- 4-amino-4-deoxychorismate => 4-Aminobenzoate + H+ + Pyruvate in the cytosol. 4-aminobenzoate synthase (EC 4.1.3.38), encoded by CLOINNGCF_964252455_11870. Rhea 16201, 16202; KEGG R05553; MetaNetX MNXR95436.
- Glyceraldehyde 3-phosphate + H+ + Pyruvate => CO2 + 1-deoxy-D-xylulose 5-phosphate in the cytosol. 1-deoxy-D-xylulose 5-phosphate synthase (EC 2.2.1.7), encoded by CLOINNGCF_964252455_01485. Rhea 12605, 12606; KEGG R05636; MetaNetX MNXR97831.
- 1-deoxy-D-xylulose 5-phosphate + H+ + Nicotinamide adenine dinucleotide phosphate - reduced => 2-C-methyl-D-erythritol 4-phosphate + Nicotinamide adenine dinucleotide phosphate in the cytosol. 1-deoxy-D-xylulose reductoisomerase (EC 1.1.1.267), encoded by CLOINNGCF_964252455_01025. Rhea 13717, 13718; KEGG R05688; MetaNetX MNXR97830.
- 2-C-methyl-D-erythritol 4-phosphate + CTP + H+ => 4-(cytidine 5'-diphospho)-2-C-methyl-D-erythritol + Diphosphate in the cytosol. 2-C-methyl-D-erythritol 4-phosphate cytidylyltransferase (EC 2.7.7.60), encoded by CLOINNGCF_964252455_09250. Rhea 13429, 13430; KEGG R05633; MetaNetX MNXR96807.
- 4-(cytidine 5'-diphospho)-2-C-methyl-D-erythritol + ATP => 2-phospho-4-(cytidine 5'-diphospho)-2-C-methyl-D-erythritol + ADP + H+ in the cytosol. 4-(cytidine 5'-diphospho)-2-C-methyl-D-erythritol kinase (EC 2.7.1.148), encoded by CLOINNGCF_964252455_20065. Rhea 18437, 18438; KEGG R05634; MetaNetX MNXR96558.
- 2-phospho-4-(cytidine 5'-diphospho)-2-C-methyl-D-erythritol => 2-C-methyl-D-erythritol 2,4-cyclodiphosphate + CMP in the cytosol. 2-C-methyl-D-erythritol 2,4-cyclodiphosphate synthase (EC 4.6.1.12), encoded by CLOINNGCF_964252455_07680. Rhea 23864, 23865; KEGG R05637; MetaNetX MNXR101424.
- 2-C-methyl-D-erythritol 2,4-cyclodiphosphate + Nicotinamide adenine dinucleotide - reduced => 1-hydroxy-2-methyl-2-(E)-butenyl 4-diphosphate + H2O + Nicotinamide adenine dinucleotide in the cytosol. 2C-methyl-D-erythritol 2,4 cyclodiphosphate dehydratase, encoded by CLOINNGCF_964252455_01710. MetaNetX MNXR101448.
- 1-hydroxy-2-methyl-2-(E)-butenyl 4-diphosphate + H+ + Nicotinamide adenine dinucleotide - reduced => Dimethylallyl diphosphate + H2O + Nicotinamide adenine dinucleotide in the cytosol. 1-hydroxy-2-methyl-2-(E)-butenyl 4-diphosphate reductase (dmpp) (EC 1.17.1.2), encoded by CLOINNGCF_964252455_01105 or CLOINNGCF_964252455_01730. MetaNetX MNXR97524.
- Dimethylallyl diphosphate + Isopentenyl diphosphate => Geranyl diphosphate + Diphosphate in the cytosol. Dimethylallyltranstransferase (EC 2.5.1.1), encoded by CLOINNGCF_964252455_01480. Rhea 22408, 22409; KEGG R01658; MetaNetX MNXR97512.
- Geranyl diphosphate + Isopentenyl diphosphate => Farnesyl diphosphate + Diphosphate in the cytosol. Geranyltranstransferase (EC 2.5.1.10), encoded by CLOINNGCF_964252455_01480. Rhea 19361, 19362; KEGG R02003; MetaNetX MNXR99634.
- Farnesyl diphosphate + 5 Isopentenyl diphosphate => All-trans-Octaprenyl diphosphate + 5 Diphosphate in the cytosol. Octaprenyl pyrophosphate synthase (EC 2.5.1.90), no gene assigned. Rhea 27798, 27799; KEGG R09248; MetaNetX MNXR102153.
- 1,4-Dihydroxy-2-naphthoate + H+ + All-trans-Octaprenyl diphosphate => 2-Demethylmenaquinol 8 + CO2 + Diphosphate in the cytosol. 1,4-dihydroxy-2-naphthoate octaprenyltransferase (EC 2.5.1.74), no gene assigned. Rhea 30099, 30100; MetaNetX MNXR97408.
- 2-Demethylmenaquinol 8 + S-Adenosyl-L-methionine => S-Adenosyl-L-homocysteine + H+ + Menaquinol 8 in the cytosol. S-adenosylmethione:2-demthylmenaquinole methyltransferase (menaquinone 8) (EC 2.1.1.163), encoded by CLOINNGCF_964252455_17230. Rhea 30063, 30064; MetaNetX MNXR95819.
- Farnesyl diphosphate + 8 Isopentenyl diphosphate + H+ => 8 Diphosphate + Undecaprenyl diphosphate in the cytosol. Undecaprenyl diphosphate synthase (EC 2.5.1.31), encoded by CLOINNGCF_964252455_01015. MetaNetX MNXR105043.
- Isopentenyl diphosphate <=> Dimethylallyl diphosphate in the cytosol. Isopentenyl-diphosphate D-isomerase (EC 5.3.3.2), encoded by CLOINNGCF_964252455_01735. Rhea 23284, 23285; KEGG R01123; MetaNetX MNXR100796.
- 1-hydroxy-2-methyl-2-(E)-butenyl 4-diphosphate + H+ + Nicotinamide adenine dinucleotide - reduced => H2O + Isopentenyl diphosphate + Nicotinamide adenine dinucleotide in the cytosol. 1-hydroxy-2-methyl-2-(E)-butenyl 4-diphosphate reductase (ipdp) (EC 1.17.1.2), encoded by CLOINNGCF_964252455_01105 or CLOINNGCF_964252455_01730. MetaNetX MNXR100874.
- ATP + L-Cysteine + 1-deoxy-D-xylulose 5-phosphate + L-Tyrosine => 4-Hydroxy-benzyl alcohol + 4-Methyl-5-(2-phosphoethyl)-thiazole + L-Alanine + AMP + CO2 + H2O + H+ + Diphosphate in the cytosol. Thiazole phosphate synthesis, encoded by CLOINNGCF_964252455_00845 or CLOINNGCF_964252455_03480 or CLOINNGCF_964252455_03615 or CLOINNGCF_964252455_17210. MetaNetX MNXR104858.
- 2-Methyl-4-amino-5-hydroxymethylpyrimidine diphosphate + 4-Methyl-5-(2-phosphoethyl)-thiazole + H+ => Diphosphate + Thiamin monophosphate in the cytosol. Thiamine-phosphate diphosphorylase (EC 2.5.1.3), encoded by CLOINNGCF_964252455_03200. Rhea 22328, 22329; KEGG R03223; MetaNetX MNXR104908.
- ATP + Thiamin monophosphate => ADP + Thiamine diphosphate in the cytosol. Thiamine-phosphate kinase (EC 2.7.4.16), no gene assigned. Rhea 15913, 15914; KEGG R00617; MetaNetX MNXR104907.
- 2 H2O + Thiamine diphosphate => H+ + 2 Phosphate + Thiamin in the cytosol. Acidphosphatase (EC 3.1.3.2), encoded by CLOINNGCF_964252455_18410. MetaNetX MNXR138860.
- ATP + Dihydropteroate + L-Glutamate => ADP + 7,8-Dihydrofolate + H+ + Phosphate in the cytosol. Dihydrofolate synthase (EC 6.3.2.12, 6.3.2.17), encoded by CLOINNGCF_964252455_05955. Rhea 23584, 23585; KEGG R02237; MetaNetX MNXR140043.
- 7,8-Dihydrofolate + H+ + Nicotinamide adenine dinucleotide phosphate - reduced <=> Nicotinamide adenine dinucleotide phosphate + 5,6,7,8-Tetrahydrofolate in the cytosol. Dihydrofolate reductase (EC 1.5.1.3), encoded by CLOINNGCF_964252455_01210 or CLOINNGCF_964252455_05095 or CLOINNGCF_964252455_07455. Rhea 15009, 15010; KEGG R00939; MetaNetX MNXR97401.
- ATP + L-Glutamate + TRNA (Glu) => AMP + L-Glutamyl-tRNA(Glu) + Diphosphate in the cytosol. Glutamyl-tRNA synthetase (EC 6.1.1.17, 6.1.1.24), encoded by CLOINNGCF_964252455_17865. KEGG R05578; MetaNetX MNXR100295.
- L-Glutamyl-tRNA(Glu) + H+ + Nicotinamide adenine dinucleotide phosphate - reduced => L-Glutamate 1-semialdehyde + Nicotinamide adenine dinucleotide phosphate + TRNA (Glu) in the cytosol. Glutamyl-tRNA reductase (EC 1.2.1.70), encoded by CLOINNGCF_964252455_00535. KEGG R04109; MetaNetX MNXR100294.
- L-Glutamate 1-semialdehyde <=> 5-Amino-4-oxopentanoate in the cytosol. Glutamate-1-semialdehyde aminotransferase (EC 5.4.3.8), encoded by CLOINNGCF_964252455_00555. Rhea 14265, 14266; KEGG R02272; MetaNetX MNXR99850.
- 2 5-Amino-4-oxopentanoate => 2 H2O + H+ + Porphobilinogen in the cytosol. Porphobilinogen synthase (EC 4.2.1.24), encoded by CLOINNGCF_964252455_00550. Rhea 24064, 24065; KEGG R00036; MetaNetX MNXR103095.
- H2O + 4 Porphobilinogen => Hydroxymethylbilane + 4 Ammonium in the cytosol. Hydroxymethylbilane synthase (EC 2.5.1.61, 4.3.1.8), no gene assigned. Rhea 13185, 13186; KEGG R00084; MetaNetX MNXR100658.
- Hydroxymethylbilane => H2O + Uroporphyrinogen III in the cytosol. Uroporphyrinogen-III synthase (EC 4.2.1.75), encoded by CLOINNGCF_964252455_00545. Rhea 18965, 18966; KEGG R03165; MetaNetX MNXR105139.
- 2 S-Adenosyl-L-methionine + Uroporphyrinogen III => 2 S-Adenosyl-L-homocysteine + Dihydrosirohydrochlorin + H+ in the cytosol. Uroporphyrinogen methyltransferase (EC 2.1.1.107), encoded by CLOINNGCF_964252455_00545 or CLOINNGCF_964252455_00560. Rhea 32459, 32460; KEGG R03194; MetaNetX MNXR105137.
- Dihydrosirohydrochlorin + Nicotinamide adenine dinucleotide => H+ + Nicotinamide adenine dinucleotide - reduced + Sirohydrochlorin in the cytosol. Sirohydrochlorin dehydrogenase (NAD) (EC 1.3.1.76), encoded by CLOINNGCF_964252455_00560. Rhea 15613, 15614; KEGG R03947; MetaNetX MNXR104373.
- Fe2+ + Sirohydrochlorin => 3 H+ + Siroheme in the cytosol. Sirohydrochlorin ferrochelatase (EC 4.99.1.4), encoded by CLOINNGCF_964252455_00560. Rhea 24360, 24361; KEGG R02864; MetaNetX MNXR104375.
- 4 H+ + Uroporphyrinogen III => 4 CO2 + Coproporphyrinogen III in the cytosol. Uroporphyrinogen decarboxylase (uroporphyrinogen III) (EC 4.1.1.37), encoded by CLOINNGCF_964252455_06145. Rhea 19865, 19866; KEGG R03197; MetaNetX MNXR105140.
- Coproporphyrinogen III + 2 H+ + O2 => 2 CO2 + 2 H2O + Protoporphyrinogen IX in the cytosol. Coproporphyrinogen oxidase (O2 required) (EC 1.3.3.3), encoded by CLOINNGCF_964252455_01090. Rhea 18257, 18258; KEGG R03220; MetaNetX MNXR96880.
- 1.5 O2 + Protoporphyrinogen IX => 3 H2O + Protoporphyrin in the cytosol. Protoporphyrinogen oxidase (aerobic) (EC 1.3.3.4), encoded by CLOINNGCF_964252455_10640 or CLOINNGCF_964252455_18920. MetaNetX MNXR103128.
- Fe2+ + Protoporphyrin => 2 H+ + Protoheme in the cytosol. Ferrochelatase (EC 4.99.1.1), no gene assigned. Rhea 22584, 22585; KEGG R00310; MetaNetX MNXR99471.
- 3 Fumarate + Protoporphyrinogen IX => Protoporphyrin + 3 Succinate in the cytosol. Protoporphyrinogen oxidase (anaerobic) (EC 1.3.3.4), encoded by CLOINNGCF_964252455_18920. MetaNetX MNXR103130.
- L-Glutamate + 2-Oxo-3-hydroxy-4-phosphobutanoate <=> 2-Oxoglutarate + O-Phospho-4-hydroxy-L-threonine in the cytosol. O-Phospho-4-hydroxy-L-threonine:2-oxoglutarate aminotransferase (EC 2.6.1.52), encoded by CLOINNGCF_964252455_03990. Rhea 16573, 16574; KEGG R05085; MetaNetX MNXR102169.
- H2O + O-Phospho-4-hydroxy-L-threonine => 4-Hydroxy-L-threonine + Phosphate in the cytosol. 4-Hydroxy-L-threonine synthase (EC 4.2.3.1), encoded by CLOINNGCF_964252455_15650. Rhea 30659, 30660; KEGG R05086; MetaNetX MNXR95024.
- 4-Hydroxy-L-threonine + ATP => ADP + H+ + O-Phospho-4-hydroxy-L-threonine in the cytosol. 4-Hydroxy-L-threonine kinase (EC 2.7.1), no gene assigned. Rhea 28787, 28788; MetaNetX MNXR95023.
- L-Aspartate + Fumarate => H+ + Iminoaspartate + Succinate in the cytosol. L-aspartate oxidase (EC 1.5.99), encoded by CLOINNGCF_964252455_20590. Rhea 30043, 30044; MetaNetX MNXR96093.
- Dihydroxyacetone phosphate + Iminoaspartate => 2 H2O + Phosphate + Quinolinate in the cytosol. Quinolinate synthase (EC 2.5.1.72), encoded by CLOINNGCF_964252455_20595. Rhea 25888, 25889; KEGG R04292; MetaNetX MNXR103400.
- 2 H+ + 5-Phospho-alpha-D-ribose 1-diphosphate + Quinolinate => CO2 + Nicotinate D-ribonucleotide + Diphosphate in the cytosol. Nicotinate-nucleotide diphosphorylase (carboxylating) (EC 2.4.2.19), encoded by CLOINNGCF_964252455_20585. Rhea 12733, 12734; KEGG R03348; MetaNetX MNXR101980.
- D-Ribulose 5-phosphate => 3,4-dihydroxy-2-butanone 4-phosphate + Formate in the cytosol. 3,4-Dihydroxy-2-butanone-4-phosphate synthase (EC 4.1.99.12), encoded by CLOINNGCF_964252455_13865. KEGG R07281; MetaNetX MNXR97178.
- 4-(1-D-Ribitylamino)-5-aminouracil + 3,4-dihydroxy-2-butanone 4-phosphate => 6,7-Dimethyl-8-(1-D-ribityl)lumazine + 2 H2O + Phosphate in the cytosol. Riboflavin synthase (EC 2.5.1.78, 2.5.1.9), encoded by CLOINNGCF_964252455_13860 or CLOINNGCF_964252455_13870. KEGG R04457; MetaNetX MNXR97501.
- 2 6,7-Dimethyl-8-(1-D-ribityl)lumazine => 4-(1-D-Ribitylamino)-5-aminouracil + Riboflavin C17H20N4O6 in the cytosol. Riboflavin synthase (EC 2.5.1.9), encoded by CLOINNGCF_964252455_13860. Rhea 20772, 20773; KEGG R00066; MetaNetX MNXR103430.
- ATP + Riboflavin C17H20N4O6 => ADP + FMN C17H19N4O9P + H+ in the cytosol. Riboflavin kinase (EC 2.7.1.26), encoded by CLOINNGCF_964252455_01440. Rhea 14357, 14358; KEGG R00549; MetaNetX MNXR103429.
- ATP + FMN C17H19N4O9P + H+ => Flavin adenine dinucleotide oxidized + Diphosphate in the cytosol. FMN adenylyltransferase (EC 2.7.7.2), encoded by CLOINNGCF_964252455_01440. Rhea 17237, 17238; KEGG R00161; MetaNetX MNXR95501.
- FMN C17H19N4O9P + H+ + Nicotinamide adenine dinucleotide phosphate - reduced => Reduced FMN + Nicotinamide adenine dinucleotide phosphate in the cytosol. FMN reductase (EC 1.5.1.-, 1.5.1.38, 1.5.1.39), encoded by CLOINNGCF_964252455_15210 or CLOINNGCF_964252455_18935. Rhea 21624, 21625; KEGG R05706; MetaNetX MNXR99597.
- 2-Dehydropantoate + H+ + Nicotinamide adenine dinucleotide phosphate - reduced => Nicotinamide adenine dinucleotide phosphate + (R)-Pantoate in the cytosol. 2-dehydropantoate 2-reductase (EC 1.1.1.169), encoded by CLOINNGCF_964252455_07275 or CLOINNGCF_964252455_12720. Rhea 16233, 16234; KEGG R02472; MetaNetX MNXR97779.
- Beta-Alanine + ATP + (R)-Pantoate => AMP + H+ + (R)-Pantothenate + Diphosphate in the cytosol. Pantothenate synthase (EC 6.3.2.1), no gene assigned. Rhea 10912, 10913; KEGG R02473; MetaNetX MNXR102345.
- ATP + (R)-Pantothenate => D-4'-Phosphopantothenate + ADP + H+ in the cytosol. Pantothenate kinase (EC 2.7.1.33), encoded by CLOINNGCF_964252455_04590 or CLOINNGCF_964252455_07750. Rhea 16373, 16374; KEGG R03018; MetaNetX MNXR103050.
- D-4'-Phosphopantothenate + CTP + L-Cysteine => N-((R)-4-Phosphopantothenoyl)-L-cysteine + CMP + H+ + Diphosphate in the cytosol. Phosphopantothenate-cysteine ligase (EC 6.3.2.5), encoded by CLOINNGCF_964252455_04595. Rhea 19397, 19398; KEGG R04231; MetaNetX MNXR103119.
- N-((R)-4-Phosphopantothenoyl)-L-cysteine + H+ => CO2 + Pantetheine 4'-phosphate in the cytosol. Phosphopantothenoylcysteine decarboxylase (EC 4.1.1.36), encoded by CLOINNGCF_964252455_04595. Rhea 16793, 16794; KEGG R03269; MetaNetX MNXR103098.
- ATP + H+ + Pantetheine 4'-phosphate => Dephospho-CoA + Diphosphate in the cytosol. Pantetheine-phosphate adenylyltransferase (EC 2.7.7.3), encoded by CLOINNGCF_964252455_00440. Rhea 19801, 19802; KEGG R03035; MetaNetX MNXR95892.
- ATP + Dephospho-CoA => ADP + Coenzyme A + H+ in the cytosol. Dephospho-CoA kinase (EC 2.7.1.24), encoded by CLOINNGCF_964252455_06715. Rhea 18245, 18246; KEGG R00130; MetaNetX MNXR97762.
- D-Erythrose 4-phosphate + H2O + Nicotinamide adenine dinucleotide <=> 4-Phospho-D-erythronate + 2 H+ + Nicotinamide adenine dinucleotide - reduced in the cytosol. Erythrose 4-phosphate dehydrogenase (EC 1.2.1.72), no gene assigned. Rhea 12056, 12057; KEGG R01825; MetaNetX MNXR97842.
- 4-Phospho-D-erythronate + Nicotinamide adenine dinucleotide <=> H+ + Nicotinamide adenine dinucleotide - reduced + 2-Oxo-3-hydroxy-4-phosphobutanoate in the cytosol. Erythronate 4-phosphate (4per) dehydrogenase (EC 1.1.1.290), encoded by CLOINNGCF_964252455_08820. Rhea 18829, 18830; KEGG R04210; MetaNetX MNXR102495.
- ATP + GDP => AMP + H+ + Guanosine 3',5'-bis(diphosphate) in the cytosol. GDP diphosphokinase (EC 2.7.6.5), encoded by CLOINNGCF_964252455_12070. Rhea 28098, 28099; MetaNetX MNXR100088.
- H2O + Guanosine 3',5'-bis(diphosphate) => GDP + Diphosphate in the cytosol. Guanosine-3',5'-bis(diphosphate) 3'-diphosphatase (EC 3.1.7.2), encoded by CLOINNGCF_964252455_12070. Rhea 14253, 14254; KEGG R00336; MetaNetX MNXR103109.
- GTP + H2O => 2-Amino-4-hydroxy-6-(erythro-1,2,3-trihydroxypropyl)dihydropteridine triphosphate + Formate + H+ in the cytosol. GTP cyclohydrolase I (EC 3.5.4.16), no gene assigned. Rhea 17473, 17474; KEGG R00424; MetaNetX MNXR100453.
- 2-Amino-4-hydroxy-6-(erythro-1,2,3-trihydroxypropyl)dihydropteridine triphosphate + H2O => Dihydroneopterin monophosphate + H+ + Diphosphate in the cytosol. Dihydroneopterin triphosphate pyrophosphatase (EC 3.6.1.67), encoded by CLOINNGCF_964252455_05900 or CLOINNGCF_964252455_13670. Rhea 25302, 25303; KEGG R04638; MetaNetX MNXR97680.
- Dihydroneopterin monophosphate + H2O => Dihydroneopterin + Phosphate in the cytosol. Dihydroneopterin monophosphate dephosphorylase (EC 3.6.1.-), encoded by CLOINNGCF_964252455_05900 or CLOINNGCF_964252455_13670. Rhea 25306, 25307; KEGG R04621; MetaNetX MNXR126238.
- GTP + 3 H2O => 2,5-Diamino-6-(ribosylamino)-4-(3H)-pyrimidinone 5'-phosphate + Formate + 2 H+ + Diphosphate in the cytosol. GTP cyclohydrolase II (25drapp) (EC 3.5.4.25), encoded by CLOINNGCF_964252455_13865. Rhea 23704, 23705; KEGG R00425; MetaNetX MNXR100455.
- 2,5-Diamino-6-(ribosylamino)-4-(3H)-pyrimidinone 5'-phosphate + H2O + H+ => 5-Amino-6-(5'-phosphoribosylamino)uracil + Ammonium in the cytosol. Diaminohydroxyphosphoribosylaminopryrimidine deaminase (25drapp) (EC 3.5.4.26), encoded by CLOINNGCF_964252455_13300. Rhea 21868, 21869; KEGG R03459; MetaNetX MNXR97435.
- 5-Amino-6-(5'-phosphoribosylamino)uracil + H+ + Nicotinamide adenine dinucleotide phosphate - reduced => 5-Amino-6-(5'-phosphoribitylamino)uracil + Nicotinamide adenine dinucleotide phosphate in the cytosol. 5-amino-6-(5-phosphoribosylamino)uracil reductase (EC 1.1.1.193), encoded by CLOINNGCF_964252455_13300 or CLOINNGCF_964252455_13875. Rhea 17845, 17846; KEGG R03458; MetaNetX MNXR95898.
- 5-Amino-6-(5'-phosphoribitylamino)uracil + H2O => 4-(1-D-Ribitylamino)-5-aminouracil + Phosphate in the cytosol. Pyrimidine phosphatase (EC 3.1.3.-, 3.1.3.104), encoded by CLOINNGCF_964252455_15835. Rhea 25197, 25198; KEGG R07280; MetaNetX MNXR96145.
- ATP + GTP => AMP + Guanosine 3'-diphosphate 5'-triphosphate + H+ in the cytosol. GTP diphosphokinase (EC 2.7.6.5), encoded by CLOINNGCF_964252455_01445 or CLOINNGCF_964252455_12070. Rhea 22088, 22089; KEGG R00429; MetaNetX MNXR100457.
- Guanosine 3'-diphosphate 5'-triphosphate + H2O => H+ + Phosphate + Guanosine 3',5'-bis(diphosphate) in the cytosol. Guanosine-5'-triphosphate,3'-diphosphate diphosphatase (EC 3.6.1.11, 3.6.1.40), no gene assigned. Rhea 13073, 13074; KEGG R03409; MetaNetX MNXR100099.
- 4-Methyl-5-(2-hydroxyethyl)-thiazole + ATP => 4-Methyl-5-(2-phosphoethyl)-thiazole + ADP + H+ in the cytosol. Hydroxyethylthiazole kinase (EC 2.7.1.50), encoded by CLOINNGCF_964252455_03205 or CLOINNGCF_964252455_03615. Rhea 24212, 24213; KEGG R04448; MetaNetX MNXR100611.
- 4-Amino-5-hydroxymethyl-2-methylpyrimidine + ATP => 4-Amino-2-methyl-5-phosphomethylpyrimidine + ADP + H+ in the cytosol. Hydroxymethylpyrimidine kinase (ATP) (EC 2.7.1.49), encoded by CLOINNGCF_964252455_08200. MetaNetX MNXR143164.
- 4-Amino-2-methyl-5-phosphomethylpyrimidine + ATP => 2-Methyl-4-amino-5-hydroxymethylpyrimidine diphosphate + ADP in the cytosol. Phosphomethylpyrimidine kinase (EC 2.7.4.7), encoded by CLOINNGCF_964252455_04280 or CLOINNGCF_964252455_08200. MetaNetX MNXR143305.
- 2-Methyl-4-amino-5-hydroxymethylpyrimidine diphosphate + H2O => 4-Amino-2-methyl-5-phosphomethylpyrimidine + H+ + Phosphate in the cytosol. 2-Methyl-4-amino-5-hydroxymethylpyrimidine diphosphatase, encoded by CLOINNGCF_964252455_09195 or CLOINNGCF_964252455_15840. MetaNetX MNXR142616.
- Chorismate <=> Isochorismate in the cytosol. Isochorismate synthase (EC 5.4.4.2), no gene assigned. Rhea 18985, 18986; KEGG R01717; MetaNetX MNXR100784.
- H2O + Isochorismate => 2,3-Dihydro-2,3-dihydroxybenzoate + Pyruvate in the cytosol. Isochorismatase (EC 3.3.2.1), encoded by CLOINNGCF_964252455_01905 or CLOINNGCF_964252455_02430 or CLOINNGCF_964252455_15755. Rhea 11112, 11113; KEGG R03037; MetaNetX MNXR100785.
- 2,3-Dihydro-2,3-dihydroxybenzoate + Nicotinamide adenine dinucleotide <=> 2,3-Dihydroxybenzoate + H+ + Nicotinamide adenine dinucleotide - reduced in the cytosol. 2,3-dihydro-2,3-dihydroxybenzoate dehydrogenase (EC 1.3.1.28), encoded by CLOINNGCF_964252455_04680. Rhea 23824, 23825; KEGG R01505; MetaNetX MNXR97368.
- ATP + L-Threonine => ADP + H+ + L-Threonine O-3-phosphate in the cytosol. L threonine kinase (EC 2.7.1.177), encoded by CLOINNGCF_964252455_02645 or CLOINNGCF_964252455_02765. Rhea 33707, 33708; KEGG R06531; MetaNetX MNXR101251.
- H2O + Nicotinamide adenine dinucleotide => AMP + 2 H+ + NMN in the cytosol. NAD diphosphatase (EC 3.6.1.22, 3.6.1.9), encoded by CLOINNGCF_964252455_06355. Rhea 11800, 11801; KEGG R00103; MetaNetX MNXR101861.
- ATP + H+ + NMN => Nicotinamide adenine dinucleotide + Diphosphate in the cytosol. Nicotinamide-nucleotide adenylyltransferase (EC 2.7.7.1, 2.7.7.18), encoded by CLOINNGCF_964252455_00690. Rhea 21360, 21361; KEGG R00137; MetaNetX MNXR95841.
- ATP + Nicotinamide adenine dinucleotide => ADP + H+ + Nicotinamide adenine dinucleotide phosphate in the cytosol. NAD kinase (EC 2.7.1.23), encoded by CLOINNGCF_964252455_03505. Rhea 18629, 18630; KEGG R00104; MetaNetX MNXR101882.
- ATP + Deamino-NAD+ + Ammonium => AMP + H+ + Nicotinamide adenine dinucleotide + Diphosphate in the cytosol. NAD synthase (nh3) (EC 6.3.1.5, 6.3.5.1), encoded by CLOINNGCF_964252455_13270. Rhea 21188, 21189; KEGG R00189; MetaNetX MNXR101897.
- O-Succinylbenzoyl-CoA => Coenzyme A + 1,4-Dihydroxy-2-naphthoate in the cytosol. Naphthoate synthase (EC 4.1.3.36), encoded by CLOINNGCF_964252455_19810. Rhea 15525, 15526; KEGG R04150; MetaNetX MNXR102012.
- H2O + Pyridoxal 5'-phosphate => Phosphate + Pyridoxal in the cytosol. Pyridoxal 5-phosphate phosphatase (EC 3.1.3.74), encoded by CLOINNGCF_964252455_02400 or CLOINNGCF_964252455_07105 or CLOINNGCF_964252455_09195 or CLOINNGCF_964252455_09480. Rhea 20533, 20534; KEGG R00173; MetaNetX MNXR103368.
- ATP + N Ribosylnicotinamide => ADP + H+ + NMN in the cytosol. Ribosylnicotinamide kinase (EC 2.7.1.22), no gene assigned. Rhea 14017, 14018; KEGG R02324; MetaNetX MNXR104069.

Subsystem: Cofactor and Prosthetic Group Biosynthesis